One subsystem of Path2Models BMID000000140386, a genome-scale metabolic model of Deinococcus deserti (strain VCD115 / DSM 17065 / LMG 22923): 27 reactions and 24 genes.
The model assigns no subsystems; reactions are grouped by the KEGG pathway of their KEGG reaction, so a group may be only a fragment of its pathway. Arrows are two-way because the pipeline did not curate directions.

1. dihydrofolate:NAD+ oxidoreductase, EC 1.5.1.3
   H(+) + NADH(2-) + folate <=> dihydrofolate(2-) + NAD(+)  (intracellular)
   Genes: Deide_23020

2. 5,6,7,8-tetrahydrofolate:NAD+ oxidoreductase, EC 1.5.1.3
   H(+) + NADH(2-) + dihydrofolate(2-) <=> (6S)-5,6,7,8-tetrahydrofolate + NAD(+)  (intracellular)
   Genes: Deide_23020

3. 5,6,7,8-tetrahydrofolate:NAD+ oxidoreductase, EC 1.5.1.3
   2 H(+) + 2 NADH(2-) + folate <=> (6S)-5,6,7,8-tetrahydrofolate + 2 NAD(+)  (intracellular)
   Genes: Deide_23020

4. 5,6,7,8-tetrahydrofolate:NADP+ oxidoreductase, EC 1.5.1.3
   H(+) + dihydrofolate(2-) + NADPH <=> NADP(+) + (6S)-5,6,7,8-tetrahydrofolate  (intracellular)
   Genes: Deide_23020 or MetaCyc_GHOM_2602_MONOMER

5. dihydrofolate:NADP+ oxidoreductase, EC 1.5.1.3
   H(+) + NADPH + folate <=> dihydrofolate(2-) + NADP(+)  (intracellular)
   Genes: Deide_23020

6. 7,8-dihydropteroate:L-glutamate ligase (ADP-forming), EC 6.3.2.12, 6.3.2.17
   H(+) + dihydrofolate(2-) + ADP + phosphate <=> ATP + L-glutamate + 7,8-dihydropteroate  (intracellular)
   Genes: Deide_02860 or Deide_20591 or MetaCyc_GHOM_2338_MONOMER

7. 2-amino-4-hydroxy-6-hydroxymethyl-7,8-dihydropteridine-diphosphate:4-aminobenzoate 2-amino-4-hydroxydihydropteridine-6-methenyltransferase, EC 2.5.1.15
   2-Amino-4-hydroxy-6-hydroxymethyl-7,8-dihydropteridine diphosphate + 4-aminobenzoate <=> diphosphate(3-) + 7,8-dihydropteroate  (intracellular)
   Genes: Deide_03040 or MetaCyc_GHOM_346_MONOMER

8. 2-amino-4-hydroxy-6-hydroxymethyl-7,8-dihydropteridine:4-aminobenzoate 2-amino-4-hydroxydihydropteridine-6-methenyltransferase, EC 2.5.1.15
   H2O + 7,8-dihydropteroate <=> 4-aminobenzoate + 2-amino-6-(hydroxymethyl)-7,8-dihydropteridin-4-ol  (intracellular)
   Genes: Deide_03040

9. ATP:2-amino-4-hydroxy-6-hydroxymethyl-7,8-dihydropteridine 6'-pyrophosphotransferase, EC 2.7.6.3
   H(+) + 2-Amino-4-hydroxy-6-hydroxymethyl-7,8-dihydropteridine diphosphate + AMP <=> ATP + 2-amino-6-(hydroxymethyl)-7,8-dihydropteridin-4-ol  (intracellular)
   Genes: Deide_03051 or MetaCyc_GHOM_348_MONOMER

10. 2-amino-4-hydroxy-6-(D-erythro-1,2,3-trihydroxypropyl)-7,8-dihydropteridine glycolaldehyde-lyase, EC 4.1.2.25
   7,8-dihydroneopterin <=> glycolaldehyde + 2-amino-6-(hydroxymethyl)-7,8-dihydropteridin-4-ol  (intracellular)
   Genes: Deide_03050 or MetaCyc_GHOM_347_MONOMER

11. 4-amino-4-deoxychorismate pyruvate-lyase, EC 4.1.3.38
   H(+) + pyruvate + 4-aminobenzoate <=> 4-amino-4-deoxychorismate(1-)  (intracellular)
   Genes: Deide_18230 or MetaCyc_GHOM_469_MONOMER

12. chorismate:L-glutamine aminotransferase, EC 2.6.1.85
   chorismate(2-) + L-glutamine zwitterion <=> 4-amino-4-deoxychorismate(1-) + L-glutamate  (intracellular)
   Genes: MetaCyc_GHOM_3480_MONOMER or MetaCyc_GHOM_1317_MONOMER

13. Tetrahydrofolyl-[Glu](n):L-glutamate gamma-ligase (ADP-forming), EC 6.3.2.17
   Tetrahydrofolyl-[Glu](n) + ATP + L-glutamate <=> Tetrahydrofolyl-[Glu](n) + ADP + phosphate  (intracellular)
   Genes: Deide_02860 or Deide_20591

14. Tetrahydrofolate:L-glutamate gamma-ligase (ADP-forming), EC 6.3.2.17
   ATP + (6S)-5,6,7,8-tetrahydrofolate + L-glutamate <=> a tetrahydrofolate-glutamate + ADP + phosphate  (intracellular)
   Genes: Deide_02860 or Deide_20591

15. GTP 8,9-lyase (cyclic pyranopterin monophosphate-forming), EC 4.1.99.18
   H2O + GTP <=> diphosphate(3-) + cyclic pyranopterin monophosphate hydrate  (intracellular)
   Genes: Deide_05940 or Deide_20551

16. R09395
   cyclic pyranopterin monophosphate hydrate + 2 a sulfur acceptor <=> Molybdopterin  (intracellular)
   Genes: Deide_20615

17. R04638, EC 3.6.1.-, 3.6.1.n4
   H2O + 7,8-dihydroneopterin 3'-triphosphate(4-) <=> H(+) + diphosphate(3-) + 7,8-dihydroneopterin 3'-phosphate(2-)  (intracellular)

18. R04621, EC 3.6.1.-
   phosphate + 7,8-dihydroneopterin <=> 7,8-dihydroneopterin 3'-phosphate(2-) + H2O  (intracellular)

19. 5,6,7,8-tetrahydrofolate:NADP+ oxidoreductase, EC 1.5.1.3
   2 H(+) + 2 NADPH + folate <=> 2 NADP(+) + (6S)-5,6,7,8-tetrahydrofolate  (intracellular)
   Genes: Deide_23020

20. 7-aminomethyl-7-carbaguanine:NADP+ oxidoreductase, EC 1.7.1.13
   3 H(+) + 7-cyano-7-deazaguanine + 2 NADPH <=> 7-ammoniomethyl-7-deazaguanine + 2 NADP(+)  (intracellular)
   Genes: Deide_19030 or MetaCyc_GHOM_36_MONOMER

21. GTP 8,9-hydrolase, EC 3.5.4.16
   H(+) + H2O + GTP <=> Formamidopyrimidine nucleoside triphosphate  (intracellular)
   Genes: Deide_02700

22. formamidopyrimidine nucleoside triphosphate amidohydrolase, EC 3.5.4.16
   H2O + Formamidopyrimidine nucleoside triphosphate <=> 2 H(+) + formate + triaminopyrimidine triphosphate  (intracellular)
   Genes: Deide_02700

23. 2,5-Diaminopyrimidine nucleoside triphosphate mutase, EC 3.5.4.16
   H(+) + triaminopyrimidine triphosphate <=> 2,5-Diamino-6-(5'-triphosphoryl-3',4'-trihydroxy-2'-oxopentyl)- amino-4-oxopyrimidine  (intracellular)
   Genes: Deide_02700

24. 2-Amino-4-hydroxy-6-(erythro-1,2,3-trihydroxypropyl) dihydropteridine triphosphate hydrolase, EC 3.5.4.16
   H(+) + H2O + 7,8-dihydroneopterin 3'-triphosphate(4-) <=> 2,5-Diamino-6-(5'-triphosphoryl-3',4'-trihydroxy-2'-oxopentyl)- amino-4-oxopyrimidine  (intracellular)
   Genes: Deide_02700

25. 7-carboxy-7-carbaguanine:ammonia ligase (ADP-forming), EC 6.3.4.20
   H(+) + H2O + 7-cyano-7-deazaguanine + ADP + phosphate <=> NH4(+) + ATP + 7-carboxy-7-deazaguanine  (intracellular)
   Genes: Deide_00340

26. 2-amino-4-hydroxy-6-(erythro-1,2,3-trihydroxypropyl) dihydropteridine triphosphate lyase, EC 4.2.3.12
   H(+) + triphosphate(4-) + 6-pyruvoyl-5,6,7,8-tetrahydropterin <=> H(+) + 7,8-dihydroneopterin 3'-triphosphate(4-)  (intracellular)
   Genes: Deide_00320 or MetaCyc_GHOM_37_MONOMER

27. 7,8-dihydroneopterin 3'-triphosphate acetaldehyde-lyase (6-carboxy-5,6,7,8-tetrahydropterin and triphosphate-forming), EC 4.1.2.50
   H(+) + H2O + 7,8-dihydroneopterin 3'-triphosphate(4-) <=> 2 H(+) + 6-carboxy-5,6,7,8-tetrahydropterin + triphosphate(4-) + acetaldehyde  (intracellular)
   Genes: Deide_00320

Genes: Deide_23020, MetaCyc_GHOM_2602_MONOMER, Deide_18230, MetaCyc_GHOM_469_MONOMER, Deide_02860, Deide_20591, MetaCyc_GHOM_2338_MONOMER, Deide_03040, MetaCyc_GHOM_346_MONOMER, Deide_03051, MetaCyc_GHOM_348_MONOMER, Deide_03050, MetaCyc_GHOM_347_MONOMER, Deide_02700, Deide_00320, MetaCyc_GHOM_37_MONOMER, Deide_05940, Deide_20551, Deide_20615, Deide_00340, Deide_19030, MetaCyc_GHOM_36_MONOMER, MetaCyc_GHOM_3480_MONOMER, MetaCyc_GHOM_1317_MONOMER

Subsystem: Folate biosynthesis